Aromatic Compound degradation in Campylobacter curvus 525 92
Subsystem of EMBL GEMs Campylobacter curvus 525 92, a genome-scale metabolic model of Campylobacter curvus 525 92. It holds 4 reactions.
The model file names no subsystems; reactions are grouped by the subsystem or pathway that their identifiers have in BiGG, VMH, KEGG or MetaCyc, so a group may be only a fragment of its pathway.

- CoA + 4 H+ + O-Succinylbenzoyl-CoA <=> Succinyl-CoA + Benzoyl-CoA in the cytosol. Benzoylsuccinyl-CoA thiolase, no gene assigned.
- 4 H+ + Succinyl-CoA + Benzoate <=> Succinate + Benzoyl-CoA in the cytosol. Succinyl:benzoate CoA transferase, no gene assigned.
- NAD+ + Benzyl alcohol <=> H+ + NADH + Benzaldehyde in the cytosol. Benzyl alcohol dehydrogenase (EC 1.1.1.90), no gene assigned.
- H2O + NAD+ + Benzaldehyde => 2 H+ + NADH + Benzoate in the cytosol. Benzaldehyde dehydrogenase (EC 1.2.1.29), no gene assigned.